BiGGr 562_29027: Glutamate metabolism
Organism: Escherichia coli (genome 562.29027)
4 reactions and 6 genes.
The model file names no subsystems; reactions are grouped by the subsystem or pathway that their identifiers have in BiGG, VMH, KEGG or MetaCyc, so a group may be only a fragment of its pathway.

- L-glutamine + H2O -> L-glutamate(1-) + ammonium in the periplasm. glutaminase (EC 1.4.1.13, 1.4.7.1, 3.5.1.2), encoded by FMPEIKGO_03983. Rhea 15889.
- L-glutamate(1-) + hydron -> gamma-aminobutyric acid + CO2 in the cytosol. Glutamate Decarboxylase (EC 4.1.1.15), encoded by FMPEIKGO_04591 or FMPEIKGO_02372. Rhea 17785.
- 2-oxoglutarate(2-) + L-glutamine + hydron + NADPH(4-) -> 2 L-glutamate(1-) + NADP(3-) in the cytosol. glutamate synthase (NADPH) (EC 1.4.1.13), encoded by FMPEIKGO_04281 and FMPEIKGO_04280. Rhea 15501.
- ATP(4-) + L-glutamate(1-) + ammonium -> ADP(3-) + L-glutamine + hydron + phosphate in the cytosol. glutamine synthetase (EC 6.3.1.2), encoded by FMPEIKGO_00143. Rhea 16169.

Genes: FMPEIKGO_04591, FMPEIKGO_02372, FMPEIKGO_03983, FMPEIKGO_04281, FMPEIKGO_04280, FMPEIKGO_00143